JX_bin_27_pep (JianfengLiu1/Biohydrogen_GEMs_iMeta): Metabolite Repair
Organism: an organism or community that the file does not name
6 reactions and 1 gene.
The model file names no subsystems; reactions are grouped by the subsystem or pathway that their identifiers have in BiGG, VMH, KEGG or MetaCyc, so a group may be only a fragment of its pathway.

1. NADH hydratase (NADHHR)
   H2O + NADH -> (R)-NADHX  (cytosol)
   Genes: none (spontaneous)

2. NADHX epimerase (NADHXE)
   Adenosine 5'-(3-{5-[(2S)-5-carbamoyl-2-hydroxy-3,4-dihydropyridin-1-yl]-5-deoxy-?-D-ribofuranosyl} dihydrogen diphosphate) <-> (R)-NADHX  (cytosol)
   Genes: JX_bin_27_GM000927

3. NADHX dehydratase (NADHXD)
   ADP + Adenosine 5'-(3-{5-[(2S)-5-carbamoyl-2-hydroxy-3,4-dihydropyridin-1-yl]-5-deoxy-?-D-ribofuranosyl} dihydrogen diphosphate) -> AMP + H+ + NADH + Phosphate  (cytosol)
   Genes: JX_bin_27_GM000927

4. NADPH hydratase (NADPHHR)
   H2O + NADPH -> (R)-NADPHX  (cytosol)
   Genes: none (spontaneous)

5. NADPHX epimerase (NADPHXE)
   (R)-NADPHX <-> (S)-NADPHX  (cytosol)
   Genes: JX_bin_27_GM000927

6. NADPHX dehydratase (NADPHXD)
   ADP + (S)-NADPHX -> AMP + H+ + NADPH + Phosphate  (cytosol)
   Genes: JX_bin_27_GM000927